Escherichia coli str. K-12 substr. MG1655 (NBISweden/workshop_omics_integration): Murein Biosynthesis
Organism: Escherichia coli str. K-12 substr. MG1655
15 reactions and 10 genes.

1. Murein polymerizing transglycosylase
   2 Undecaprenyl-diphospho-N-acetylmuramoyl-(N-acetylglucosamine)-L-ala-D-glu-meso-2,6-diaminopimeloyl-D-ala-D-ala [cytosol] -> 2 H+ [cytosol] + Two linked disacharide pentapeptide murein units (uncrosslinked, middle of chain) [periplasm] + 2 Undecaprenyl diphosphate [cytosol]
   Genes: (mrcB and murJ) or (mrcA and murJ) or (murJ and pbpC)

2. Murein crosslinking transpeptidase 1A:(A2pm->D-ala) (periplasm)
   Two linked disacharide pentapeptide murein units (uncrosslinked, middle of chain) -> D-Alanine + Two disacharide linked murein units, pentapeptide crosslinked tetrapeptide (A2pm->D-ala) (middle of chain)  (periplasm)
   Genes: mrcB or ftsI or mrdA or mrcA

3. Murein D,D-carboxypeptidase (murein5px4p) (periplasm), EC 3.4.16.4
   H2O + Two disacharide linked murein units, pentapeptide crosslinked tetrapeptide (A2pm->D-ala) (middle of chain) -> D-Alanine + Two disacharide linked murein units, tetrapeptide corsslinked tetrapeptide (A2pm->D-ala) (middle of chain)  (periplasm)
   Genes: dacC or dacA or dacB or dacD

4. Murein L,D-carboxypeptidase (murein5px4p) (periplasm), EC 3.4.17.13
   H2O + Two disacharide linked murein units, pentapeptide crosslinked tetrapeptide (A2pm->D-ala) (middle of chain) -> D-Alanyl-D-alanine + Two disacharide linked murein units, tripeptide crosslinked tetrapeptide (A2pm->D-ala) (middle of chain)  (periplasm)

5. Murein crosslinking transpeptidase 1B:(A2pm->A2pm) (periplasm)
   Two linked disacharide pentapeptide murein units (uncrosslinked, middle of chain) -> D-Alanyl-D-alanine + Two disacharide linked murein units, pentapeptide corsslinked tripeptide (A2pm->A2pm) (middle of chain)  (periplasm)
   Genes: mrcB or mrcA

6. Murein L,D-carboxypeptidase (murein5px3p) (periplasm), EC 3.4.17.13
   H2O + Two disacharide linked murein units, pentapeptide corsslinked tripeptide (A2pm->A2pm) (middle of chain) -> D-Alanyl-D-alanine + Two disacharide linked murein units, tripeptide crosslinked tripeptide (A2pm->A2pm) (middle of chain)  (periplasm)

7. Murein D,D-carboxypeptidase (murein5p5p) (periplasm), EC 3.4.16.4
   H2O + Two linked disacharide pentapeptide murein units (uncrosslinked, middle of chain) -> D-Alanine + Two linked disacharide pentapeptide and tetrapeptide murein units (uncrosslinked, middle of chain)  (periplasm)
   Genes: dacC or dacA or dacB or dacD

8. Murein D,D-carboxypeptidase (murein5p4p) (periplasm), EC 3.4.16.4
   H2O + Two linked disacharide pentapeptide and tetrapeptide murein units (uncrosslinked, middle of chain) -> D-Alanine + Two linked disacharide tetrapeptide murein units (uncrosslinked, middle of chain)  (periplasm)
   Genes: dacC or dacA or dacB or dacD

9. Murein L,D-carboxypeptidase (murein4p4p) (periplasm), EC 3.4.17.13
   H2O + Two linked disacharide tetrapeptide murein units (uncrosslinked, middle of chain) -> D-Alanine + Two linked disacharide tetrapeptide and tripeptide murein units (uncrosslinked, middle of chain)  (periplasm)

10. Murein L,D-carboxypeptidase (murein4p3p) (periplasm), EC 3.4.17.13
   H2O + Two linked disacharide tetrapeptide and tripeptide murein units (uncrosslinked, middle of chain) -> D-Alanine + Two linked disacharide tripeptide murein units (uncrosslinked, middle of chain)  (periplasm)

11. Murein L,D-carboxypeptidase (murein5p5p) (periplasm), EC 3.4.17.13
   H2O + Two linked disacharide pentapeptide murein units (uncrosslinked, middle of chain) -> D-Alanyl-D-alanine + Two linked disacharide pentapeptide and tripeptide murein units (uncrosslinked, middle of chain)  (periplasm)

12. Murein D,D-carboxypeptidase (murein5p3p) (periplasm), EC 3.4.16.4
   H2O + Two linked disacharide pentapeptide and tripeptide murein units (uncrosslinked, middle of chain) -> D-Alanine + Two linked disacharide tetrapeptide and tripeptide murein units (uncrosslinked, middle of chain)  (periplasm)
   Genes: dacC or dacA or dacB or dacD

13. Murein polymerizing transglycosylase 2 (three linked units)
   Two linked disacharide pentapeptide murein units (uncrosslinked, middle of chain) [periplasm] + Undecaprenyl-diphospho-N-acetylmuramoyl-(N-acetylglucosamine)-L-ala-D-glu-meso-2,6-diaminopimeloyl-D-ala-D-ala [cytosol] -> H+ [cytosol] + Three linked disacharide pentapeptide murein units (uncrosslinked, middle of chain) [periplasm] + Undecaprenyl diphosphate [cytosol]
   Genes: (mrcB and murJ) or (mrcA and murJ) or (murJ and pbpC)

14. Murein crosslinking transpeptidase 1A:(A2pm->D-ala) (periplasm)
   Three linked disacharide pentapeptide murein units (uncrosslinked, middle of chain) -> 2 D-Alanine + Three disacharide linked murein units (pentapeptide crosslinked tetrapeptide (A2pm->D-ala) tetrapeptide corsslinked tetrapeptide (A2pm->D-ala)) (middle of chain)  (periplasm)
   Genes: mrcA or ftsI or mrdA or mrcB

15. Murein D,D-carboxypeptidase (murein5px4px4p) (periplasm), EC 3.4.16.4
   H2O + Three disacharide linked murein units (pentapeptide crosslinked tetrapeptide (A2pm->D-ala) tetrapeptide corsslinked tetrapeptide (A2pm->D-ala)) (middle of chain) -> D-Alanine + Three disacharide linked murein units (tetrapeptide crosslinked tetrapeptide (A2pm->D-ala) & tetrapeptide corsslinked tetrapeptide (A2pm->D-ala)) (middle of chain)  (periplasm)
   Genes: dacC or dacA or dacB or dacD